Francisella tularensis subsp. novicida U112 SEED model (ModelSEED/ProjectNotebooks): Methylglyoxal Metabolism
Organism: Francisella tularensis subsp. novicida U112
3 reactions and 3 genes.

1. (R)-S-Lactoylglutathione methylglyoxal-lyase (isomerizing) (rxn01834), EC 4.4.1.5
   (R)-S-Lactoylglutathione <-> GSH + 2-Oxopropanal  (cytosol)
   Genes: peg.1213

2. (S)-lactaldehyde:NAD+ oxidoreductase (rxn01053), EC 1.2.1.22
   H2O + NAD + L-Lactaldehyde <-> NADH + 2 H+ + L-Lactate  (cytosol)
   Genes: peg.953

3. S-(2-Hydroxyacyl)glutathione hydrolase (rxn01274), EC 3.1.2.6
   H2O + (R)-S-Lactoylglutathione -> GSH + H+ + D-Lactate  (cytosol)
   Genes: peg.1343

Genes: peg.1213, peg.953, peg.1343